TCA Cycle (SMP0516477)

Organism: Bacteroides fluxus YIT 12057
Category: Metabolite Pathway / Metabolic
Propagated by homology from SMP0000802

Description
The citric acid cycle (also named tricarboxylic acid (TCA) cycle or the Krebs cycle), is a collection of 9 enzyme-catalyzed chemical reactions that occur in all living cells undergoing aerobic respiration. The citric acid cycle itself was officially identified in 1937 by Hans Adolf Krebs, who received the Nobel Prize for this discovery in 1953. In eukaryotes, the citric acid cycle occurs in the mitochondria. In prokaryotes, the TCA cycle occurs in the cytoplasm. The TCA cycle starts with acetyl-CoA, which is the “fuel†for the entire cycle. This important molecule comes from the breakdown of glycogen (a stored form of glucose), fats, and many amino acids. At beginning, acetyl-CoA first transfers its 2-carbon acetyl group to the 4-carbon acceptor compound called oxaloacetate to form the 6-carbon compound (citrate) for which the cycle is named. The resulting citrate will have numbers of chemical transformations, whereby it loses one carboxyl group (leading to the 5-carbon compound called alpha-ketoglutarate) and then a second carboxyl group (leading to the 4-carbon compound called succinate). Succinate molecule is further oxidized to fumarate, then malate and finally oxaloacetate. The regeneration of the 4-carbon oxaloacetate, allows the TCA cycle to continue. Oxidation step generates energy that is transferring energy-rich electrons for NAD+ to form NADH in TCA cycle. Each acetyl group will generate 3 NADH in TCA cycle.